modelSCE_galactosidase (edkerk/pcSecYeastSpecies): Transport (part 41 of 43)
Organism: Saccharomyces cerevisiae S288C
9745 reactions and 290 genes.
The model file names no subsystems; reactions are grouped by the subsystem or pathway that their identifiers have in BiGG, VMH, KEGG or MetaCyc, so a group may be only a fragment of its pathway.

- YPL126W_peptide [cytoplasm] -> YPL126W_peptide [nucleus]. Importing YPL126W into n, no gene assigned.
- YPL126W_subunit [nucleus] -> YPL126W_subunit [cytoplasm]. export YPL126W subunit from n, no gene assigned.
- YPL146C_peptide [cytoplasm] -> YPL146C_peptide [nucleus]. Importing YPL146C into n, no gene assigned.
- YPL146C_subunit [nucleus] -> YPL146C_subunit [cytoplasm]. export YPL146C subunit from n, no gene assigned.
- YPR112C_peptide [cytoplasm] -> YPR112C_peptide [nucleus]. Importing YPR112C into n, no gene assigned.
- YPR112C_subunit [nucleus] -> YPR112C_subunit [cytoplasm]. export YPR112C subunit from n, no gene assigned.
- YPR137W_peptide [cytoplasm] -> YPR137W_peptide [nucleus]. Importing YPR137W into n, no gene assigned.
- YPR137W_subunit [nucleus] -> YPR137W_subunit [cytoplasm]. export YPR137W subunit from n, no gene assigned.
- YPR143W_peptide [cytoplasm] -> YPR143W_peptide [nucleus]. Importing YPR143W into n, no gene assigned.
- YPR143W_subunit [nucleus] -> YPR143W_subunit [cytoplasm]. export YPR143W subunit from n, no gene assigned.
- YPR144C_peptide [cytoplasm] -> YPR144C_peptide [nucleus]. Importing YPR144C into n, no gene assigned.
- YPR144C_subunit [nucleus] -> YPR144C_subunit [cytoplasm]. export YPR144C subunit from n, no gene assigned.
- H2O [cytoplasm] + dummyER_translocate_3 [cytoplasm] -> dummyER [endoplasmic reticulum] + dummyER_sp [endoplasmic reticulum]. dummyER Signal peptidase, no gene assigned.
- dummyER_sp [endoplasmic reticulum] -> dummyER_sp [cytoplasm]. dummyER_export sp to cytosol, no gene assigned.
- dummyER_DSB_GPI_G1 [endoplasmic reticulum] -> 0.0197254 palmitate [endoplasmic reticulum membrane] + dummyER_DSB_GPI_G2 [endoplasmic reticulum]. dummyER_DSB_GPI_removes the acyl chain from the inositol_Bst1p, no gene assigned.
- 8 Ubiquitin_for_Transfer [cytoplasm] + dummyER_DSB_GPI_G6_OG_M1_M9_misf_G5 [endoplasmic reticulum] -> 8 Ubiquitin [cytoplasm] + dummyER_DSB_GPI_G6_OG_M1_M9_misf_G6 [cytoplasm]. dummyER_DSB_GPI_G6_OG_M1_M9_Survaliancecplx formation of misfoled protein_Yos9p_Hrd1p_Hrd3p, no gene assigned.
- dummyER_DSB_GPI_G6_OG_M1_M9_misf_G6 [cytoplasm] -> 0.385943 N-acetyl-alpha-D-glucosamine 1-phosphate [cytoplasm] + 1.44076 D-mannose [endoplasmic reticulum] + dummyER_misfolding [cytoplasm]. dummyER DSB GPI G6 OG M1 M9 ERAD sec Dsk2p Rad23p Png1p Uba1p complex, no gene assigned.
- dummyER_DSB_GPI_G6_OG_M1_M8_GPI_G1_COP [endoplasmic reticulum] -> dummyER_DSB_GPI_G6_OG_M1_M8_GPI_G2_COP [cytoplasm]. dummyER_DSB_GPI_G6_OG_M1_M8_COPII_GPI_ERGLB_Sec13p_Sec31p_Sec16p_Sed4p_Sec5p_Sec17p COPII formation, no gene assigned.
- H2O [cytoplasm] + GTP [cytoplasm] + dummyER_DSB_GPI_G6_OG_M1_M8_GPI_G2_COP [cytoplasm] -> H+ [cytoplasm] + phosphate [cytoplasm] + GDP [cytoplasm] + dummyER_DSB_GPI_G6_OG_M1_M8 [Golgi]. dummyER_DSB_GPI_G6_OG_M1_M8_COPII_GPI_ERGLB_Ypt1p_Uso1p_bug1p_Bet3p_Bet5p_Trs20p_Trs23p_Trs31p_Trs33p COPII fusion, no gene assigned.
- dummyER_DSB_GPI_G6_OG_M1_M8_GNG_G4_GOG_G2_mature [Golgi] -> dummyER_folding [cytoplasm]. dummyER DSB GPI G6 OG M1 M8 GNG G4 GOG G2 mature transportFromGolgiToOthercompartment, no gene assigned.
- H2O [cytoplasm] + galactosidase_translocate_3 [cytoplasm] -> galactosidase [endoplasmic reticulum] + galactosidase_sp [endoplasmic reticulum]. galactosidase Signal peptidase, no gene assigned.
- galactosidase_sp [endoplasmic reticulum] -> galactosidase_sp [cytoplasm]. galactosidase_export sp to cytosol, no gene assigned.
- 8 Ubiquitin_for_Transfer [cytoplasm] + galactosidase_M9_misf_G5 [endoplasmic reticulum] -> 8 Ubiquitin [cytoplasm] + galactosidase_M9_misf_G6 [cytoplasm]. galactosidase_M9_Survaliancecplx formation of misfoled protein_Yos9p_Hrd1p_Hrd3p, no gene assigned.
- galactosidase_M9_misf_G6 [cytoplasm] -> 14 N-acetyl-alpha-D-glucosamine 1-phosphate [cytoplasm] + 49 D-mannose [endoplasmic reticulum] + galactosidase_misfolding [cytoplasm]. galactosidase M9 ERAD sec Dsk2p Rad23p Png1p Uba1p complex, no gene assigned.
- galactosidase_M8_COP_coated [endoplasmic reticulum] -> galactosidase_M8_COP_coated [cytoplasm]. galactosidase_M8_COPII_common_ERGLA_Sec12p_Sar1p_Sec23p_Sec24p_Erv29p COPII formation, no gene assigned.
- H2O [cytoplasm] + GTP [cytoplasm] + galactosidase_M8_COP_coated [cytoplasm] -> H+ [cytoplasm] + phosphate [cytoplasm] + GDP [cytoplasm] + galactosidase_M8 [Golgi]. galactosidase_M8_COPII_common_ERGLA_Ypt1p_Uso1p_bug1p_Bet3p_Bet5p_Trs20p_Trs23p_Trs31p_Trs33p COPII fusion, no gene assigned.
- H2O [cytoplasm] + GTP [cytoplasm] + galactosidase_M8_GNG_G4_mature [Golgi] -> H+ [cytoplasm] + phosphate [cytoplasm] + GDP [cytoplasm] + galactosidase_M8_GNG_G4_mature [cell envelope]. galactosidase M8 GNG G4 mature HDSVI Arf1p Pep12p Swa2p Chc1p Clc1p Apl4p Apl2p Apm1p Aps1p, no gene assigned.
- H2O [cytoplasm] + GTP [cytoplasm] + galactosidase_M8_GNG_G4_mature [cell envelope] -> H+ [cytoplasm] + phosphate [cytoplasm] + GDP [cytoplasm] + galactosidase_folding [extracellular]. galactosidase M8 GNG G4 mature HDSVII Vps1p Chc1p Clc1p, no gene assigned.
- H2O [cytoplasm] + spermidine [cytoplasm] + ubiquinone-6 [mitochondrion] -> 4-aminobutanal [cytoplasm] + trimethylenediamine [cytoplasm] + ubiquinol-6 [mitochondrion]. deoxyhypusine synthase, cytosolic/mitochondrial, encoded by DYS1 [YHR068W].
- 4-aminobutanal [cytoplasm] <-> 4-aminobutanal [mitochondrion]. 4-aminobutanal transport, no gene assigned.
- GDP-alpha-D-mannose [cytoplasm] + dolichyl phosphate [cytoplasm] -> GDP [cytoplasm] + dolichyl D-mannosyl phosphate [endoplasmic reticulum]. dolichyl-phosphate D-mannosyltransferase, encoded by DPM1 [YPR183W].
- dolichyl D-mannosyl phosphate [endoplasmic reticulum] -> dolichyl D-mannosyl phosphate [cytoplasm]. MPD FLippase, encoded by RFT1 [YBL020W].
- H+ [extracellular] + 8-amino-7-oxononanoate [extracellular] -> H+ [cytoplasm] + 8-amino-7-oxononanoate [cytoplasm]. 8-Amino-7-oxononanoate transport, encoded by BIO5 [YNR056C].
- H+ [cytoplasm] + 8-amino-7-oxononanoate [cytoplasm] -> H+ [extracellular] + 8-amino-7-oxononanoate [extracellular]. 8-Amino-7-oxononanoate transport, encoded by BIO5 [YNR056C].
- H+ [extracellular] + choline [extracellular] -> H+ [cytoplasm] + choline [cytoplasm]. choline transport, encoded by HNM1 [YGL077C].
- choline [cytoplasm] -> choline [cell envelope]. choline transport, encoded by HNM1 [YGL077C].
- choline [cell envelope] -> choline [cytoplasm]. choline transport, encoded by HNM1 [YGL077C].
- choline [cytoplasm] -> choline [cell envelope]. choline transport, encoded by PNS1 [YOR161C].
- choline [cell envelope] -> choline [cytoplasm]. choline transport, encoded by PNS1 [YOR161C].
- choline [cytoplasm] -> choline [extracellular]. Protein PNS1 (pH nine-sensitive protein 1), encoded by PNS1 [YOR161C].
- choline [extracellular] -> choline [cytoplasm]. Protein PNS1 (pH nine-sensitive protein 1), encoded by PNS1 [YOR161C].
- H+ [cytoplasm] + CTP [cytoplasm] + CMP [mitochondrion] -> H+ [mitochondrion] + CMP [cytoplasm] + CTP [mitochondrion]. CTP transport, encoded by RIM2 [YBR192W].
- CTP [mitochondrion] -> CTP [mitochondrial membrane]. CTP transport, mitochondrion-mitochondrial membrane, encoded by RIM2 [YBR192W].
- CTP [mitochondrial membrane] -> CTP [mitochondrion]. CTP transport, mitochondrion-mitochondrial membrane, encoded by RIM2 [YBR192W].
- 2 H+ [cytoplasm] + CTP [cytoplasm] + CMP [mitochondrion] -> 2 H+ [mitochondrion] + CMP [cytoplasm] + CTP [mitochondrion]. CTP/CMP antiport, encoded by RIM2 [YBR192W].
- H+ [extracellular] + (R)-lactate [extracellular] -> (R)-lactate [cytoplasm] + H+ [cytoplasm]. D-lactate transport, encoded by JEN1 [YKL217W].
- (R)-lactate [cytoplasm] + H+ [cytoplasm] -> H+ [extracellular] + (R)-lactate [extracellular]. D-lactate transport, encoded by JEN1 [YKL217W].
- (R)-lactate [cytoplasm] + H+ [cytoplasm] -> (R)-lactate [mitochondrion] + H+ [mitochondrion]. D-lactate transport, no gene assigned. Closed in the default model.
- episterol [extracellular] -> episterol [cytoplasm]. episterol transport, encoded by PDR11 [YIL013C].
- episterol [cytoplasm] -> episterol [extracellular]. episterol transport, encoded by PDR11 [YIL013C].
- episterol [extracellular] -> episterol [cytoplasm]. episterol transport, encoded by AUS1 [YOR011W].
- episterol [cytoplasm] -> episterol [extracellular]. episterol transport, encoded by AUS1 [YOR011W].
- episterol [cytoplasm] <-> episterol [endoplasmic reticulum membrane]. episterol transport, cytoplasm-ER membrane, no gene assigned.
- episterol [endoplasmic reticulum membrane] <-> episterol [lipid particle]. episterol transport, ER membrane-lipid particle, no gene assigned.
- ethanolamine [extracellular] -> ethanolamine [cytoplasm]. ethanolamine transport, encoded by HNM1 [YGL077C].
- ethanolamine [cytoplasm] -> ethanolamine [extracellular]. ethanolamine transport, encoded by HNM1 [YGL077C].
- fecosterol [extracellular] -> fecosterol [cytoplasm]. fecosterol transport, encoded by PDR11 [YIL013C].
- fecosterol [cytoplasm] -> fecosterol [extracellular]. fecosterol transport, encoded by PDR11 [YIL013C].
- fecosterol [extracellular] -> fecosterol [cytoplasm]. fecosterol transport, encoded by AUS1 [YOR011W].
- fecosterol [cytoplasm] -> fecosterol [extracellular]. fecosterol transport, encoded by AUS1 [YOR011W].
- fecosterol [cytoplasm] -> fecosterol [cell envelope]. fecosterol transport, encoded by PDR11 [YIL013C].
- fecosterol [cell envelope] -> fecosterol [cytoplasm]. fecosterol transport, encoded by PDR11 [YIL013C].
- fecosterol [cytoplasm] -> fecosterol [cell envelope]. fecosterol transport, encoded by AUS1 [YOR011W].
- fecosterol [cell envelope] -> fecosterol [cytoplasm]. fecosterol transport, encoded by AUS1 [YOR011W].
- fecosterol [cytoplasm] <-> fecosterol [endoplasmic reticulum membrane]. fecosterol transport, cytoplasm-ER membrane, no gene assigned.
- fecosterol [endoplasmic reticulum membrane] <-> fecosterol [lipid particle]. fecosterol transport, ER membrane-lipid particle, no gene assigned.
- GDP-alpha-D-mannose [cytoplasm] + GMP [Golgi] -> GMP [cytoplasm] + GDP-alpha-D-mannose [Golgi]. GDP-mannose antiport, encoded by VRG4 [YGL225W].
- GDP-alpha-D-mannose [Golgi] -> GDP-alpha-D-mannose [cytoplasm]. GDP-alpha-D-mannose transport, encoded by VRG4 [YGL225W].
- GDP-alpha-D-mannose [cytoplasm] -> GDP-alpha-D-mannose [Golgi]. GDP-alpha-D-mannose transport, encoded by VRG4 [YGL225W].
- 1-(sn-glycero-3-phospho)-1D-myo-inositol [extracellular] -> 1-(sn-glycero-3-phospho)-1D-myo-inositol [cytoplasm]. glycero-3-phospho-1-inositol transport, encoded by GIT1 [YCR098C].
- 1-(sn-glycero-3-phospho)-1D-myo-inositol [cytoplasm] -> 1-(sn-glycero-3-phospho)-1D-myo-inositol [extracellular]. glycero-3-phospho-1-inositol transport, encoded by GIT1 [YCR098C].
- 1-(sn-glycero-3-phospho)-1D-myo-inositol [cytoplasm] -> 1-(sn-glycero-3-phospho)-1D-myo-inositol [cell envelope]. 1-(sn-glycero-3-phospho)-1D-myo-inositol transport, cell envelope-cytoplasm, encoded by GIT1 [YCR098C].
- 1-(sn-glycero-3-phospho)-1D-myo-inositol [cell envelope] -> 1-(sn-glycero-3-phospho)-1D-myo-inositol [cytoplasm]. 1-(sn-glycero-3-phospho)-1D-myo-inositol transport, cell envelope-cytoplasm, encoded by GIT1 [YCR098C].
- H+ [extracellular] + L-glycine [extracellular] -> H+ [cytoplasm] + L-glycine [cytoplasm]. glycine transport, encoded by AGP1 [YCL025C].
- H+ [cytoplasm] + L-glycine [cytoplasm] -> H+ [extracellular] + L-glycine [extracellular]. glycine transport, encoded by AGP1 [YCL025C].
- H+ [extracellular] + L-glycine [extracellular] -> H+ [cytoplasm] + L-glycine [cytoplasm]. glycine transport, encoded by GAP1 [YKR039W].
- H+ [cytoplasm] + L-glycine [cytoplasm] -> H+ [extracellular] + L-glycine [extracellular]. glycine transport, encoded by GAP1 [YKR039W].
- H+ [extracellular] + L-glycine [extracellular] -> H+ [cytoplasm] + L-glycine [cytoplasm]. glycine transport, encoded by TAT2 [YOL020W].
- H+ [cytoplasm] + L-glycine [cytoplasm] -> H+ [extracellular] + L-glycine [extracellular]. glycine transport, encoded by TAT2 [YOL020W].
- H+ [extracellular] + L-glycine [extracellular] -> H+ [cytoplasm] + L-glycine [cytoplasm]. glycine transport, encoded by PUT4 [YOR348C].
- H+ [cytoplasm] + L-glycine [cytoplasm] -> H+ [extracellular] + L-glycine [extracellular]. glycine transport, encoded by PUT4 [YOR348C].
- H+ [extracellular] + L-glycine [extracellular] -> H+ [cytoplasm] + L-glycine [cytoplasm]. glycine transport, encoded by DIP5 [YPL265W].
- H+ [cytoplasm] + L-glycine [cytoplasm] -> H+ [extracellular] + L-glycine [extracellular]. glycine transport, encoded by DIP5 [YPL265W].
- L-glycine [cytoplasm] -> L-glycine [mitochondrion]. glycine transport, encoded by YMC1 [YPR058W].
- L-glycine [mitochondrion] -> L-glycine [cytoplasm]. glycine transport, encoded by YMC1 [YPR058W].
- H+ [cytoplasm] + L-glycine [cytoplasm] <-> H+ [vacuole] + L-glycine [vacuole]. Glycine transport (vacuole), no gene assigned.
- H+ [extracellular] + guanine [extracellular] -> H+ [cytoplasm] + guanine [cytoplasm]. guanine transport, encoded by FCY2 [YER056C].
- H+ [cytoplasm] + guanine [cytoplasm] -> H+ [extracellular] + guanine [extracellular]. guanine transport, encoded by FCY2 [YER056C].
- H+ [extracellular] + guanine [extracellular] -> H+ [cytoplasm] + guanine [cytoplasm]. guanine transport, encoded by FCY21 [YER060W].
- H+ [cytoplasm] + guanine [cytoplasm] -> H+ [extracellular] + guanine [extracellular]. guanine transport, encoded by FCY21 [YER060W].
- H+ [extracellular] + guanine [extracellular] -> H+ [cytoplasm] + guanine [cytoplasm]. guanine transport, encoded by FCY22 [YER060W-A].
- H+ [cytoplasm] + guanine [cytoplasm] -> H+ [extracellular] + guanine [extracellular]. guanine transport, encoded by FCY22 [YER060W-A].
- H+ [extracellular] + guanine [extracellular] -> H+ [cytoplasm] + guanine [cytoplasm]. guanine transport, encoded by TPN1 [YGL186C].
- H+ [cytoplasm] + guanine [cytoplasm] -> H+ [extracellular] + guanine [extracellular]. guanine transport, encoded by TPN1 [YGL186C].
- guanine [cytoplasm] <-> guanine [mitochondrion]. guanine transport, no gene assigned.
- H+ [extracellular] + L-arginine [extracellular] -> H+ [cytoplasm] + L-arginine [cytoplasm]. L-arganine transport, encoded by CAN1 [YEL063C].
- H+ [cytoplasm] + L-arginine [cytoplasm] -> H+ [extracellular] + L-arginine [extracellular]. L-arganine transport, encoded by CAN1 [YEL063C].
- H+ [extracellular] + L-arginine [extracellular] -> H+ [cytoplasm] + L-arginine [cytoplasm]. L-arganine transport, encoded by GAP1 [YKR039W].
- H+ [cytoplasm] + L-arginine [cytoplasm] -> H+ [extracellular] + L-arginine [extracellular]. L-arganine transport, encoded by GAP1 [YKR039W].
- H+ [extracellular] + L-arginine [extracellular] -> H+ [cytoplasm] + L-arginine [cytoplasm]. L-arganine transport, encoded by ALP1 [YNL270C].
- H+ [cytoplasm] + L-arginine [cytoplasm] -> H+ [extracellular] + L-arginine [extracellular]. L-arganine transport, encoded by ALP1 [YNL270C].
- L-arginine [cytoplasm] + H+ [vacuole] -> H+ [cytoplasm] + L-arginine [vacuole]. L-arganine transport, encoded by YPQ1 [YOL092W].
- L-arginine [vacuole] -> L-arginine [cytoplasm]. Probable vacuolar amino acid transporter YPQ3 (PQ-loop repeat-containing protein 3) (Protein RTC2) (Restriction of telomere capping protein 2), encoded by RTC2 [YBR147W].
- L-arginine [cytoplasm] + H+ [vacuole] -> H+ [cytoplasm] + L-arginine [vacuole]. L-arganine transport, encoded by VBA2 [YBR293W].
- L-arginine [vacuole] -> L-arginine [cytoplasm]. Probable vacuolar amino acid transporter YPQ3 (PQ-loop repeat-containing protein 3) (Protein RTC2) (Restriction of telomere capping protein 2), encoded by YPQ2 [YDR352W].
- H+ [cytoplasm] + L-arginine [cytoplasm] -> H+ [mitochondrion] + L-arginine [mitochondrion]. arginine transport, encoded by RTC2 [YBR147W].
- L-arginine [cytoplasm] -> L-arginine [vacuole]. Probable vacuolar amino acid transporter YPQ3 (PQ-loop repeat-containing protein 3) (Protein RTC2) (Restriction of telomere capping protein 2), encoded by RTC2 [YBR147W].
- L-arginine [cytoplasm] -> L-arginine [vacuole]. Probable vacuolar amino acid transporter YPQ3 (PQ-loop repeat-containing protein 3) (Protein RTC2) (Restriction of telomere capping protein 2), encoded by YPQ2 [YDR352W].
- H+ [extracellular] + L-asparagine [extracellular] -> H+ [cytoplasm] + L-asparagine [cytoplasm]. L-asparagine transport, encoded by AGP1 [YCL025C].
- H+ [cytoplasm] + L-asparagine [cytoplasm] -> H+ [extracellular] + L-asparagine [extracellular]. L-asparagine transport, encoded by AGP1 [YCL025C].
- H+ [extracellular] + L-asparagine [extracellular] -> H+ [cytoplasm] + L-asparagine [cytoplasm]. L-asparagine transport, encoded by GNP1 [YDR508C].
- H+ [cytoplasm] + L-asparagine [cytoplasm] -> H+ [extracellular] + L-asparagine [extracellular]. L-asparagine transport, encoded by GNP1 [YDR508C].
- H+ [extracellular] + L-asparagine [extracellular] -> H+ [cytoplasm] + L-asparagine [cytoplasm]. L-asparagine transport, encoded by GAP1 [YKR039W].
- H+ [cytoplasm] + L-asparagine [cytoplasm] -> H+ [extracellular] + L-asparagine [extracellular]. L-asparagine transport, encoded by GAP1 [YKR039W].
- H+ [extracellular] + L-asparagine [extracellular] -> H+ [cytoplasm] + L-asparagine [cytoplasm]. L-asparagine transport, encoded by DIP5 [YPL265W].
- H+ [cytoplasm] + L-asparagine [cytoplasm] -> H+ [extracellular] + L-asparagine [extracellular]. L-asparagine transport, encoded by DIP5 [YPL265W].
- L-asparagine [cytoplasm] + H+ [vacuole] -> H+ [cytoplasm] + L-asparagine [vacuole]. L-asparagine transport, encoded by AVT1 [YJR001W].
- H+ [vacuole] + L-asparagine [vacuole] -> H+ [cytoplasm] + L-asparagine [cytoplasm]. L-aspartate transport, encoded by AVT3 [YKL146W].
- L-asparagine [cytoplasm] -> L-asparagine [mitochondrion]. asparagine transport, encoded by GNP1 [YDR508C].
- H+ [vacuole] + L-asparagine [vacuole] -> H+ [cytoplasm] + L-asparagine [cytoplasm]. L-aspartate transport, encoded by AVT4 [YNL101W].
- H+ [extracellular] + L-cysteine [extracellular] -> H+ [cytoplasm] + L-cysteine [cytoplasm]. L-cystine transport, encoded by BAP2 [YBR068C].
- H+ [cytoplasm] + L-cysteine [cytoplasm] -> H+ [extracellular] + L-cysteine [extracellular]. L-cystine transport, encoded by BAP2 [YBR068C].
- H+ [extracellular] + L-cysteine [extracellular] -> H+ [cytoplasm] + L-cysteine [cytoplasm]. L-cystine transport, encoded by TAT1 [YBR069C].
- H+ [cytoplasm] + L-cysteine [cytoplasm] -> H+ [extracellular] + L-cysteine [extracellular]. L-cystine transport, encoded by TAT1 [YBR069C].
- H+ [extracellular] + L-cysteine [extracellular] -> H+ [cytoplasm] + L-cysteine [cytoplasm]. L-cystine transport, encoded by AGP1 [YCL025C].
- H+ [cytoplasm] + L-cysteine [cytoplasm] -> H+ [extracellular] + L-cysteine [extracellular]. L-cystine transport, encoded by AGP1 [YCL025C].
- H+ [extracellular] + L-cysteine [extracellular] -> H+ [cytoplasm] + L-cysteine [cytoplasm]. L-cystine transport, encoded by BAP3 [YDR046C].
- H+ [cytoplasm] + L-cysteine [cytoplasm] -> H+ [extracellular] + L-cysteine [extracellular]. L-cystine transport, encoded by BAP3 [YDR046C].
- H+ [extracellular] + L-cysteine [extracellular] -> H+ [cytoplasm] + L-cysteine [cytoplasm]. L-cystine transport, encoded by GNP1 [YDR508C].
- H+ [cytoplasm] + L-cysteine [cytoplasm] -> H+ [extracellular] + L-cysteine [extracellular]. L-cystine transport, encoded by GNP1 [YDR508C].
- H+ [extracellular] + L-cysteine [extracellular] -> H+ [cytoplasm] + L-cysteine [cytoplasm]. L-cystine transport, encoded by GAP1 [YKR039W].
- H+ [cytoplasm] + L-cysteine [cytoplasm] -> H+ [extracellular] + L-cysteine [extracellular]. L-cystine transport, encoded by GAP1 [YKR039W].
- H+ [extracellular] + L-cysteine [extracellular] -> H+ [cytoplasm] + L-cysteine [cytoplasm]. L-cystine transport, encoded by TAT2 [YOL020W].
- H+ [cytoplasm] + L-cysteine [cytoplasm] -> H+ [extracellular] + L-cysteine [extracellular]. L-cystine transport, encoded by TAT2 [YOL020W].
- L-cysteine [cytoplasm] -> L-cysteine [mitochondrion]. L-cysteine transporting into mitochondrion, no gene assigned.
- L-glutamine [cytoplasm] + H+ [vacuole] -> H+ [cytoplasm] + L-glutamine [vacuole]. L-glutamine transport, encoded by AVT1 [YJR001W].
- H+ [vacuole] + L-glutamine [vacuole] -> H+ [cytoplasm] + L-glutamine [cytoplasm]. L-glutamine transport, encoded by AVT3 [YKL146W].
- H+ [cytoplasm] + L-glutamine [cytoplasm] -> H+ [extracellular] + L-glutamine [extracellular]. L-glutamine transport, encoded by AGP1 [YCL025C].
- H+ [extracellular] + L-glutamine [extracellular] -> H+ [cytoplasm] + L-glutamine [cytoplasm]. L-glutamine transport, encoded by AGP1 [YCL025C].
- H+ [cytoplasm] + L-glutamine [cytoplasm] -> H+ [extracellular] + L-glutamine [extracellular]. L-glutamine transport, encoded by GNP1 [YDR508C].
- H+ [extracellular] + L-glutamine [extracellular] -> H+ [cytoplasm] + L-glutamine [cytoplasm]. L-glutamine transport, encoded by GNP1 [YDR508C].
- H+ [cytoplasm] + L-glutamine [cytoplasm] -> H+ [extracellular] + L-glutamine [extracellular]. L-glutamine transport, encoded by GAP1 [YKR039W].
- H+ [extracellular] + L-glutamine [extracellular] -> H+ [cytoplasm] + L-glutamine [cytoplasm]. L-glutamine transport, encoded by GAP1 [YKR039W].
- H+ [cytoplasm] + L-glutamine [cytoplasm] -> H+ [extracellular] + L-glutamine [extracellular]. L-glutamine transport, encoded by DIP5 [YPL265W].
- H+ [extracellular] + L-glutamine [extracellular] -> H+ [cytoplasm] + L-glutamine [cytoplasm]. L-glutamine transport, encoded by DIP5 [YPL265W].
- L-glutamine [cytoplasm] <-> L-glutamine [nucleus]. L-glutamine transport, no gene assigned.
- L-glutamine [cytoplasm] <-> L-glutamine [mitochondrion]. L-glutamine transport, no gene assigned.
- H+ [vacuole] + L-glutamine [vacuole] -> H+ [cytoplasm] + L-glutamine [cytoplasm]. L-glutamine transport, encoded by AVT4 [YNL101W].
- L-histidine [cytoplasm] + H+ [vacuole] -> H+ [cytoplasm] + L-histidine [vacuole]. L-histidine transport, vacuolar, encoded by YPQ1 [YOL092W].
- L-histidine [vacuole] -> L-histidine [cytoplasm]. Probable vacuolar amino acid transporter YPQ3 (PQ-loop repeat-containing protein 3) (Protein RTC2) (Restriction of telomere capping protein 2), encoded by RTC2 [YBR147W].
- L-histidine [cytoplasm] + H+ [vacuole] -> H+ [cytoplasm] + L-histidine [vacuole]. L-histidine transport, vacuolar, encoded by VBA2 [YBR293W].
- L-histidine [vacuole] -> L-histidine [cytoplasm]. Probable vacuolar amino acid transporter YPQ3 (PQ-loop repeat-containing protein 3) (Protein RTC2) (Restriction of telomere capping protein 2), encoded by YPQ2 [YDR352W].
- L-histidine [cytoplasm] + H+ [vacuole] -> H+ [cytoplasm] + L-histidine [vacuole]. L-histidine transport, vacuolar, encoded by VBA3 [YCL069W].
- L-histidine [cytoplasm] + H+ [vacuole] -> H+ [cytoplasm] + L-histidine [vacuole]. L-histidine transport, vacuolar, encoded by VBA1 [YMR088C].
- H+ [cytoplasm] + L-histidine [cytoplasm] -> H+ [extracellular] + L-histidine [extracellular]. L-histidine transport, encoded by TAT1 [YBR069C].
- H+ [extracellular] + L-histidine [extracellular] -> H+ [cytoplasm] + L-histidine [cytoplasm]. L-histidine transport, encoded by TAT1 [YBR069C].
- H+ [cytoplasm] + L-histidine [cytoplasm] -> H+ [extracellular] + L-histidine [extracellular]. L-histidine transport, encoded by HIP1 [YGR191W].
- H+ [extracellular] + L-histidine [extracellular] -> H+ [cytoplasm] + L-histidine [cytoplasm]. L-histidine transport, encoded by HIP1 [YGR191W].
- H+ [cytoplasm] + L-histidine [cytoplasm] -> H+ [extracellular] + L-histidine [extracellular]. L-histidine transport, encoded by GAP1 [YKR039W].
- H+ [extracellular] + L-histidine [extracellular] -> H+ [cytoplasm] + L-histidine [cytoplasm]. L-histidine transport, encoded by GAP1 [YKR039W].
- L-histidine [cytoplasm] -> L-histidine [mitochondrion]. L-histidine transport, mitochondrial, encoded by RTC2 [YBR147W].
- L-histidine [cytoplasm] -> L-histidine [vacuole]. Probable vacuolar amino acid transporter YPQ3 (PQ-loop repeat-containing protein 3) (Protein RTC2) (Restriction of telomere capping protein 2), encoded by RTC2 [YBR147W].
- L-histidine [cytoplasm] -> L-histidine [vacuole]. Probable vacuolar amino acid transporter YPQ3 (PQ-loop repeat-containing protein 3) (Protein RTC2) (Restriction of telomere capping protein 2), encoded by YPQ2 [YDR352W].
- L-leucine [vacuole] -> L-leucine [cytoplasm]. L-leucine transport, vacuoluar, encoded by ATG22 [YCL038C].
- L-leucine [cytoplasm] -> L-leucine [vacuole]. L-leucine transport, vacuoluar, encoded by ATG22 [YCL038C].
- H+ [vacuole] + L-leucine [vacuole] -> H+ [cytoplasm] + L-leucine [cytoplasm]. L-leucine transport, vacuoluar, encoded by AVT3 [YKL146W].
- L-leucine [cytoplasm] + H+ [vacuole] -> H+ [cytoplasm] + L-leucine [vacuole]. L-leucine transport, vacuoluar, encoded by AVT1 [YJR001W].
- H+ [vacuole] + L-leucine [vacuole] -> H+ [cytoplasm] + L-leucine [cytoplasm]. L-leucine transport, vacuoluar, encoded by AVT4 [YNL101W].
- H+ [cytoplasm] + L-leucine [cytoplasm] -> H+ [extracellular] + L-leucine [extracellular]. L-leucine transport, encoded by BAP2 [YBR068C].
- H+ [extracellular] + L-leucine [extracellular] -> H+ [cytoplasm] + L-leucine [cytoplasm]. L-leucine transport, encoded by BAP2 [YBR068C].
- H+ [cytoplasm] + L-leucine [cytoplasm] -> H+ [extracellular] + L-leucine [extracellular]. L-leucine transport, encoded by TAT1 [YBR069C].
- H+ [extracellular] + L-leucine [extracellular] -> H+ [cytoplasm] + L-leucine [cytoplasm]. L-leucine transport, encoded by TAT1 [YBR069C].
- H+ [cytoplasm] + L-leucine [cytoplasm] -> H+ [extracellular] + L-leucine [extracellular]. L-leucine transport, encoded by AGP1 [YCL025C].
- H+ [extracellular] + L-leucine [extracellular] -> H+ [cytoplasm] + L-leucine [cytoplasm]. L-leucine transport, encoded by AGP1 [YCL025C].
- H+ [cytoplasm] + L-leucine [cytoplasm] -> H+ [extracellular] + L-leucine [extracellular]. L-leucine transport, encoded by BAP3 [YDR046C].
- H+ [extracellular] + L-leucine [extracellular] -> H+ [cytoplasm] + L-leucine [cytoplasm]. L-leucine transport, encoded by BAP3 [YDR046C].
- H+ [cytoplasm] + L-leucine [cytoplasm] -> H+ [extracellular] + L-leucine [extracellular]. L-leucine transport, encoded by GNP1 [YDR508C].
- H+ [extracellular] + L-leucine [extracellular] -> H+ [cytoplasm] + L-leucine [cytoplasm]. L-leucine transport, encoded by GNP1 [YDR508C].
- H+ [cytoplasm] + L-leucine [cytoplasm] -> H+ [extracellular] + L-leucine [extracellular]. L-leucine transport, encoded by GAP1 [YKR039W].
- H+ [extracellular] + L-leucine [extracellular] -> H+ [cytoplasm] + L-leucine [cytoplasm]. L-leucine transport, encoded by GAP1 [YKR039W].
- L-lysine [cytoplasm] + H+ [vacuole] -> H+ [cytoplasm] + L-lysine [vacuole]. L-lysine transport, encoded by YPQ1 [YOL092W].
- L-lysine [vacuole] -> L-lysine [cytoplasm]. Probable vacuolar amino acid transporter YPQ3 (PQ-loop repeat-containing protein 3) (Protein RTC2) (Restriction of telomere capping protein 2), encoded by RTC2 [YBR147W].
- L-lysine [cytoplasm] + H+ [vacuole] -> H+ [cytoplasm] + L-lysine [vacuole]. L-lysine transport, encoded by VBA2 [YBR293W].
- L-lysine [vacuole] -> L-lysine [cytoplasm]. Probable vacuolar amino acid transporter YPQ3 (PQ-loop repeat-containing protein 3) (Protein RTC2) (Restriction of telomere capping protein 2), encoded by YPQ2 [YDR352W].
- L-lysine [cytoplasm] + H+ [vacuole] -> H+ [cytoplasm] + L-lysine [vacuole]. L-lysine transport, encoded by VBA3 [YCL069W].
- L-lysine [cytoplasm] + H+ [vacuole] -> H+ [cytoplasm] + L-lysine [vacuole]. L-lysine transport, encoded by VBA1 [YMR088C].
- H+ [cytoplasm] + L-lysine [cytoplasm] -> H+ [extracellular] + L-lysine [extracellular]. L-lysine transport, encoded by GAP1 [YKR039W].
- H+ [extracellular] + L-lysine [extracellular] -> H+ [cytoplasm] + L-lysine [cytoplasm]. L-lysine transport, encoded by GAP1 [YKR039W].
- H+ [cytoplasm] + L-lysine [cytoplasm] -> H+ [extracellular] + L-lysine [extracellular]. L-lysine transport, encoded by LYP1 [YNL268W].
- H+ [extracellular] + L-lysine [extracellular] -> H+ [cytoplasm] + L-lysine [cytoplasm]. L-lysine transport, encoded by LYP1 [YNL268W].
- L-lysine [cytoplasm] -> L-lysine [mitochondrion]. lysine transport, encoded by RTC2 [YBR147W].
- L-lysine [cytoplasm] -> L-lysine [vacuole]. Probable vacuolar amino acid transporter YPQ3 (PQ-loop repeat-containing protein 3) (Protein RTC2) (Restriction of telomere capping protein 2), encoded by RTC2 [YBR147W].
- L-lysine [cytoplasm] -> L-lysine [vacuole]. Probable vacuolar amino acid transporter YPQ3 (PQ-loop repeat-containing protein 3) (Protein RTC2) (Restriction of telomere capping protein 2), encoded by YPQ2 [YDR352W].
- H+ [extracellular] + L-methionine [extracellular] -> H+ [cytoplasm] + L-methionine [cytoplasm]. L-methionine transport, encoded by BAP2 [YBR068C].
- H+ [cytoplasm] + L-methionine [cytoplasm] -> H+ [extracellular] + L-methionine [extracellular]. L-methionine transport, encoded by BAP2 [YBR068C].
- H+ [extracellular] + L-methionine [extracellular] -> H+ [cytoplasm] + L-methionine [cytoplasm]. L-methionine transport, encoded by AGP1 [YCL025C].
- H+ [cytoplasm] + L-methionine [cytoplasm] -> H+ [extracellular] + L-methionine [extracellular]. L-methionine transport, encoded by AGP1 [YCL025C].
- H+ [extracellular] + L-methionine [extracellular] -> H+ [cytoplasm] + L-methionine [cytoplasm]. L-methionine transport, encoded by BAP3 [YDR046C].
- H+ [cytoplasm] + L-methionine [cytoplasm] -> H+ [extracellular] + L-methionine [extracellular]. L-methionine transport, encoded by BAP3 [YDR046C].
- H+ [extracellular] + L-methionine [extracellular] -> H+ [cytoplasm] + L-methionine [cytoplasm]. L-methionine transport, encoded by GNP1 [YDR508C].
- H+ [cytoplasm] + L-methionine [cytoplasm] -> H+ [extracellular] + L-methionine [extracellular]. L-methionine transport, encoded by GNP1 [YDR508C].
- H+ [extracellular] + L-methionine [extracellular] -> H+ [cytoplasm] + L-methionine [cytoplasm]. L-methionine transport, encoded by MUP1 [YGR055W].
- H+ [cytoplasm] + L-methionine [cytoplasm] -> H+ [extracellular] + L-methionine [extracellular]. L-methionine transport, encoded by MUP1 [YGR055W].
- H+ [extracellular] + L-methionine [extracellular] -> H+ [cytoplasm] + L-methionine [cytoplasm]. L-methionine transport, encoded by MUP3 [YHL036W].
- H+ [cytoplasm] + L-methionine [cytoplasm] -> H+ [extracellular] + L-methionine [extracellular]. L-methionine transport, encoded by MUP3 [YHL036W].
- H+ [extracellular] + L-methionine [extracellular] -> H+ [cytoplasm] + L-methionine [cytoplasm]. L-methionine transport, encoded by GAP1 [YKR039W].
- H+ [cytoplasm] + L-methionine [cytoplasm] -> H+ [extracellular] + L-methionine [extracellular]. L-methionine transport, encoded by GAP1 [YKR039W].
- L-methionine [cytoplasm] <-> L-methionine [vacuole]. L-methionine transport, vacuoluar, no gene assigned.
- L-methionine [cytoplasm] -> L-methionine [mitochondrion]. L-methionine transporting into mitochondrion, no gene assigned.
- L-methionine [mitochondrion] -> L-methionine [cytoplasm]. methionine transport, encoded by GNP1 [YDR508C].
- H+ [extracellular] + L-phenylalanine [extracellular] -> H+ [cytoplasm] + L-phenylalanine [cytoplasm]. L-phenylalanine transport, encoded by BAP2 [YBR068C].
- H+ [cytoplasm] + L-phenylalanine [cytoplasm] -> H+ [extracellular] + L-phenylalanine [extracellular]. L-phenylalanine transport, encoded by BAP2 [YBR068C].
- H+ [extracellular] + L-phenylalanine [extracellular] -> H+ [cytoplasm] + L-phenylalanine [cytoplasm]. L-phenylalanine transport, encoded by AGP1 [YCL025C].
- H+ [cytoplasm] + L-phenylalanine [cytoplasm] -> H+ [extracellular] + L-phenylalanine [extracellular]. L-phenylalanine transport, encoded by AGP1 [YCL025C].
- H+ [extracellular] + L-phenylalanine [extracellular] -> H+ [cytoplasm] + L-phenylalanine [cytoplasm]. L-phenylalanine transport, encoded by BAP3 [YDR046C].
- H+ [cytoplasm] + L-phenylalanine [cytoplasm] -> H+ [extracellular] + L-phenylalanine [extracellular]. L-phenylalanine transport, encoded by BAP3 [YDR046C].
- H+ [extracellular] + L-phenylalanine [extracellular] -> H+ [cytoplasm] + L-phenylalanine [cytoplasm]. L-phenylalanine transport, encoded by GAP1 [YKR039W].
- H+ [cytoplasm] + L-phenylalanine [cytoplasm] -> H+ [extracellular] + L-phenylalanine [extracellular]. L-phenylalanine transport, encoded by GAP1 [YKR039W].
- H+ [extracellular] + L-phenylalanine [extracellular] -> H+ [cytoplasm] + L-phenylalanine [cytoplasm]. L-phenylalanine transport, encoded by TAT2 [YOL020W].
- H+ [cytoplasm] + L-phenylalanine [cytoplasm] -> H+ [extracellular] + L-phenylalanine [extracellular]. L-phenylalanine transport, encoded by TAT2 [YOL020W].
- L-phenylalanine [cytoplasm] -> L-phenylalanine [mitochondrion]. phenylalanine transport, no gene assigned.
- H+ [extracellular] + L-proline [extracellular] -> H+ [cytoplasm] + L-proline [cytoplasm]. L-proline transport, encoded by GAP1 [YKR039W].
- H+ [cytoplasm] + L-proline [cytoplasm] -> H+ [extracellular] + L-proline [extracellular]. L-proline transport, encoded by GAP1 [YKR039W].
- H+ [extracellular] + L-proline [extracellular] -> H+ [cytoplasm] + L-proline [cytoplasm]. L-proline transport, encoded by PUT4 [YOR348C].
- H+ [cytoplasm] + L-proline [cytoplasm] -> H+ [extracellular] + L-proline [extracellular]. L-proline transport, encoded by PUT4 [YOR348C].
- L-proline [cytoplasm] <-> L-proline [mitochondrion]. L-proline transport, no gene assigned.
- H+ [extracellular] + L-serine [extracellular] -> H+ [cytoplasm] + L-serine [cytoplasm]. L-serine transport, encoded by AGP1 [YCL025C].
- H+ [cytoplasm] + L-serine [cytoplasm] -> H+ [extracellular] + L-serine [extracellular]. L-serine transport, encoded by AGP1 [YCL025C].
- H+ [extracellular] + L-serine [extracellular] -> H+ [cytoplasm] + L-serine [cytoplasm]. L-serine transport, encoded by GNP1 [YDR508C].
- H+ [cytoplasm] + L-serine [cytoplasm] -> H+ [extracellular] + L-serine [extracellular]. L-serine transport, encoded by GNP1 [YDR508C].
- H+ [extracellular] + L-serine [extracellular] -> H+ [cytoplasm] + L-serine [cytoplasm]. L-serine transport, encoded by AGP3 [YFL055W].
- H+ [cytoplasm] + L-serine [cytoplasm] -> H+ [extracellular] + L-serine [extracellular]. L-serine transport, encoded by AGP3 [YFL055W].
- H+ [extracellular] + L-serine [extracellular] -> H+ [cytoplasm] + L-serine [cytoplasm]. L-serine transport, encoded by GAP1 [YKR039W].
- H+ [cytoplasm] + L-serine [cytoplasm] -> H+ [extracellular] + L-serine [extracellular]. L-serine transport, encoded by GAP1 [YKR039W].
- H+ [extracellular] + L-serine [extracellular] -> H+ [cytoplasm] + L-serine [cytoplasm]. L-serine transport, encoded by DIP5 [YPL265W].
- H+ [cytoplasm] + L-serine [cytoplasm] -> H+ [extracellular] + L-serine [extracellular]. L-serine transport, encoded by DIP5 [YPL265W].
- H+ [extracellular] + L-serine [extracellular] -> H+ [cytoplasm] + L-serine [cytoplasm]. L-serine transport, encoded by TMS1 [YDR105C].
- H+ [cytoplasm] + L-serine [cytoplasm] -> H+ [extracellular] + L-serine [extracellular]. L-serine transport, encoded by TMS1 [YDR105C].
- L-serine [cytoplasm] -> L-serine [endoplasmic reticulum]. L-serine transport, encoded by GAP1 [YKR039W].
- L-serine [endoplasmic reticulum] -> L-serine [cytoplasm]. L-serine transport, encoded by GAP1 [YKR039W].
- L-serine [cytoplasm] -> L-serine [mitochondrion]. serine transport, encoded by GNP1 [YDR508C].
- L-serine [mitochondrion] -> L-serine [cytoplasm]. serine transport, encoded by GNP1 [YDR508C]. Closed in the default model.
- L-serine [cytoplasm] -> L-serine [endoplasmic reticulum membrane]. L-serine transport, cytoplasm-ER membrane, encoded by GAP1 [YKR039W].
- L-serine [endoplasmic reticulum membrane] -> L-serine [cytoplasm]. L-serine transport, cytoplasm-ER membrane, encoded by GAP1 [YKR039W].
- H+ [extracellular] + L-threonine [extracellular] -> H+ [cytoplasm] + L-threonine [cytoplasm]. L-threonine transport, encoded by TAT1 [YBR069C].
- H+ [cytoplasm] + L-threonine [cytoplasm] -> H+ [extracellular] + L-threonine [extracellular]. L-threonine transport, encoded by TAT1 [YBR069C].
- H+ [extracellular] + L-threonine [extracellular] -> H+ [cytoplasm] + L-threonine [cytoplasm]. L-threonine transport, encoded by AGP1 [YCL025C].
- H+ [cytoplasm] + L-threonine [cytoplasm] -> H+ [extracellular] + L-threonine [extracellular]. L-threonine transport, encoded by AGP1 [YCL025C].
- H+ [extracellular] + L-threonine [extracellular] -> H+ [cytoplasm] + L-threonine [cytoplasm]. L-threonine transport, encoded by BAP3 [YDR046C].
- H+ [cytoplasm] + L-threonine [cytoplasm] -> H+ [extracellular] + L-threonine [extracellular]. L-threonine transport, encoded by BAP3 [YDR046C].
- H+ [extracellular] + L-threonine [extracellular] -> H+ [cytoplasm] + L-threonine [cytoplasm]. L-threonine transport, encoded by GNP1 [YDR508C].
- H+ [cytoplasm] + L-threonine [cytoplasm] -> H+ [extracellular] + L-threonine [extracellular]. L-threonine transport, encoded by GNP1 [YDR508C].
- H+ [extracellular] + L-threonine [extracellular] -> H+ [cytoplasm] + L-threonine [cytoplasm]. L-threonine transport, encoded by GAP1 [YKR039W].
- H+ [cytoplasm] + L-threonine [cytoplasm] -> H+ [extracellular] + L-threonine [extracellular]. L-threonine transport, encoded by GAP1 [YKR039W].
- L-threonine [cytoplasm] -> L-threonine [mitochondrion]. threonine transport, encoded by GNP1 [YDR508C].
- L-threonine [cytoplasm] <-> L-threonine [vacuole]. L-threonine transport, vacuoluar, no gene assigned.
- H+ [extracellular] + L-tryptophan [extracellular] -> H+ [cytoplasm] + L-tryptophan [cytoplasm]. L-tryptophan transport, encoded by BAP2 [YBR068C].
- H+ [cytoplasm] + L-tryptophan [cytoplasm] -> H+ [extracellular] + L-tryptophan [extracellular]. L-tryptophan transport, encoded by BAP2 [YBR068C].
- H+ [extracellular] + L-tryptophan [extracellular] -> H+ [cytoplasm] + L-tryptophan [cytoplasm]. L-tryptophan transport, encoded by TAT1 [YBR069C].